One subsystem of AGORA2 Escherichia coli 2848050, a genome-scale metabolic model of Escherichia coli 2848050, version 2.01: 6 reactions and 15 genes.

1. GTP:alpha-D-glucose-1-phosphate guanylyltransferase
   D-Glucose 1-phosphate + GTP + proton => GDP-glucose + Diphosphate  (cytosol)
   Genes: WP_000011589.1 or EC2848050_RS05040

2. CDP-3,6-dideoxy-D-glucose 2-epimerase
   CDP-3,6-dideoxy-D-glucose <=> CDP-3,6-dideoxy-D-mannose  (cytosol)
   Genes: EC2848050_RS21010 or WP_000866672.1

3. ADP:glucose-1-phosphate adenylyltransferase
   ADP + D-Glucose 1-phosphate + proton <=> ADP alpha-D-glucoside(2-) + hydrogenphosphate  (cytosol)
   Genes: WP_001090347.1

4. Glucose-1-Phosphate Thymidylyltransferase, EC 2.7.7.24
   dTTP + D-Glucose 1-phosphate + proton => dTDP-glucose(2-) + Diphosphate  (cytosol)
   Genes: WP_001297341.1 or EC2848050_RS01680 or EC2848050_RS11190 or EC2848050_RS21025

5. DTDPglucose 4, 6-Dehydratase, EC 4.2.1.46
   dTDP-glucose(2-) => dTDP-4-dehydro-6-deoxy-alpha-D-glucose(2-) + Water  (cytosol)
   Genes: EC2848050_RS21020 or WP_001226587.1 or EC2848050_RS11200 or WP_001297347.1

6. ATP:D-ribose-5-phosphate 1-phosphotransferase
   ATP + alpha-D-Ribose 5-phosphate <=> ADP + proton + D-Ribose 1,5-bisphosphate  (cytosol)
   Genes: EC2848050_RS07180 or WP_000068079.1

Genes: WP_000011589.1, EC2848050_RS05040, EC2848050_RS21010, WP_000866672.1, WP_001090347.1, WP_001297341.1, EC2848050_RS01680, EC2848050_RS11190, EC2848050_RS21025, EC2848050_RS07180, WP_000068079.1, EC2848050_RS21020, WP_001226587.1, EC2848050_RS11200, WP_001297347.1

Subsystem: Nucleotide sugar metabolism